Latilactobacillus_sakei_ELA214065__testmultiplegenomes_RAST_fbamodel_SEED_model (TheMEMOLab/SalmonMicrobialGenomeAtlas_SMGA): Alanine, aspartate and glutamate metabolism
Organism: Latilactobacillus sakei
10 reactions and 13 genes.
The model file names no subsystems; reactions are grouped by the subsystem or pathway that their identifiers have in BiGG, VMH, KEGG or MetaCyc, so a group may be only a fragment of its pathway.

1. Succinate-semialdehyde:NAD+ oxidoreductase (rxn00508_c0), EC 1.2.1.16, 1.2.1.24
   H2O + NAD + 4-Oxobutanoate -> NADH + Succinate + 2 H+  (cytosol_0)
   Genes: Latilactobacillus_sakei_ELA214065__testmultiplegenomes.RAST.CDS.1898

2. Carbon dioxide ammonia ligase ADP forming carbamate phosphorylating (rxn00113_c0), EC 6.3.4.16, 6.3.4.16-
   H2O + 2 ATP + CO2 + NH3 -> 2 ADP + Phosphate + 3 H+ + Carbamoylphosphate  (cytosol_0)
   Genes: Latilactobacillus_sakei_ELA214065__testmultiplegenomes.RAST.CDS.308

3. L-aspartate:L-glutamine amido-ligase (AMP-forming) (rxn00416_c0), EC 6.3.5.4
   H2O + ATP + L-Aspartate + L-Glutamine -> PPi + AMP + L-Glutamate + 2 H+ + L-Asparagine  (cytosol_0)
   Genes: Latilactobacillus_sakei_ELA214065__testmultiplegenomes.RAST.CDS.1609 or Latilactobacillus_sakei_ELA214065__testmultiplegenomes.RAST.CDS.1021

4. L glutamine D fructose 6 phosphate isomerase deaminating (rxn00555_c0), EC 2.6.1.16
   L-Glutamine + D-fructose-6-phosphate <-> L-Glutamate + D-Glucosamine phosphate  (cytosol_0)
   Genes: Latilactobacillus_sakei_ELA214065__testmultiplegenomes.RAST.CDS.1362

5. L-Glutamate:ammonia ligase (ADP-forming) (rxn00187_c0), EC 6.3.1.2
   ATP + NH3 + L-Glutamate -> ADP + Phosphate + L-Glutamine + H+  (cytosol_0)
   Genes: Latilactobacillus_sakei_ELA214065__testmultiplegenomes.RAST.CDS.1327

6. L-Glutamine amidohydrolase (rxn00189_c0), EC 3.5.1.2, 3.5.1.38, 6.3.5.4
   H2O + L-Glutamine -> NH3 + L-Glutamate  (cytosol_0)
   Genes: Latilactobacillus_sakei_ELA214065__testmultiplegenomes.RAST.CDS.53 or Latilactobacillus_sakei_ELA214065__testmultiplegenomes.RAST.CDS.52

7. L-Aspartate:2-oxoglutarate aminotransferase (rxn00260_c0), EC 2.6.1.1
   2-Oxoglutarate + L-Aspartate <-> L-Glutamate + Oxaloacetate  (cytosol_0)
   Genes: Latilactobacillus_sakei_ELA214065__testmultiplegenomes.RAST.CDS.1094 or Latilactobacillus_sakei_ELA214065__testmultiplegenomes.RAST.CDS.1358

8. L-Asparagine amidohydrolase (rxn00342_c0), EC 3.5.1.1, 3.5.1.38
   H2O + L-Asparagine -> NH3 + L-Aspartate  (cytosol_0)
   Genes: Latilactobacillus_sakei_ELA214065__testmultiplegenomes.RAST.CDS.1068

9. aspartate racemase (rxn00348_c0), EC 5.1.1.13
   L-Aspartate <-> D-Aspartate  (cytosol_0)
   Genes: Latilactobacillus_sakei_ELA214065__testmultiplegenomes.RAST.CDS.1727

10. L aspartate 4 carboxy lyase L alanine forming (rxn00279_c0), EC 4.1.1.12
   L-Aspartate + H+ -> CO2 + L-Alanine  (cytosol_0)
   Genes: Latilactobacillus_sakei_ELA214065__testmultiplegenomes.RAST.CDS.489